Glycine, serine and threonine metabolism in Lacticaseibacillus rhamnosus
Subsystem of Lactobacillus rhamnosus strain HCT70 (Tjmoutinho/Lactobacillus), a genome-scale metabolic model of Lacticaseibacillus rhamnosus. It holds 20 reactions and 22 genes.
The model file names no subsystems; reactions are grouped by the subsystem or pathway that their identifiers have in BiGG, VMH, KEGG or MetaCyc, so a group may be only a fragment of its pathway.

- ATP + L-Aspartate <=> ADP + 4-Phospho-L-aspartate in the cytosol. ATP:L-aspartate 4-phosphotransferase (EC 2.7.2.4), encoded by 47715_._207_._peg_._2550 or 47715_._207_._peg_._743.
- NADPH + H+ + 4-Phospho-L-aspartate => NADP + Phosphate + L-Aspartate4-semialdehyde in the cytosol. L-Aspartate-4-semialdehyde:NADP+ oxidoreductase (phosphorylating) (EC 1.2.1.11), encoded by 47715_._207_._peg_._745 or 47715_._207_._peg_._745.
- NAD + L-Homoserine <=> NADH + H+ + L-Aspartate4-semialdehyde in the cytosol. L-Homoserine:NAD+ oxidoreductase (EC 1.1.1.3), encoded by 47715_._207_._peg_._2551 or 47715_._207_._peg_._2551.
- NADP + L-Homoserine <=> NADPH + H+ + L-Aspartate4-semialdehyde in the cytosol. L-Homoserine:NADP+ oxidoreductase (EC 1.1.1.3), encoded by 47715_._207_._peg_._2551 or 47715_._207_._peg_._2551.
- ATP + Glycerate <=> ADP + H+ + 3-Phosphoglycerate in the cytosol. ATP:(R)-glycerate 3-phosphotransferase (EC 2.7.1.31), encoded by 47715_._207_._peg_._3053.
- NAD + 3-Phosphoglycerate <=> NADH + H+ + 3-Phosphonooxypyruvate in the cytosol. 3-Phospho-D-glycerate:NAD+ 2-oxidoreductase (EC 1.1.1.95), encoded by 47715_._207_._peg_._1233.
- NADP + Glycerate <=> NADPH + H+ + Hydroxypyruvate in the cytosol. D-Glycerate:NADP+ 2-oxidoreductase (EC 1.1.1.79, 1.1.1.81), encoded by 47715_._207_._peg_._367 or 47715_._207_._peg_._367.
- NAD + Glycerate <=> NADH + H+ + Hydroxypyruvate in the cytosol. D-Glycerate:NAD+ 2-oxidoreductase (EC 1.1.1.26, 1.1.1.29, 1.1.1.81), encoded by 47715_._207_._peg_._367 or 47715_._207_._peg_._367 or 47715_._207_._peg_._367.
- ATP + L-Homoserine <=> ADP + H+ + O-Phospho-L-homoserine in the cytosol. ATP:L-homoserine O-phosphotransferase (EC 2.7.1.39), encoded by 47715_._207_._peg_._2553.
- H2O + O-Phospho-L-homoserine => Phosphate + L-Threonine in the cytosol. O-phospho-L-homoserine phosphate-lyase (adding water;L-threonine-forming) (EC 4.2.3.1, 4.2.99.2), encoded by 47715_._207_._peg_._2552.
- NADP + Choline <=> NADPH + H+ + Betaine aldehyde in the cytosol. rxn12191 (EC 1.1.1.-, 1.1.1.1), encoded by 47715_._207_._peg_._1414 or 47715_._207_._peg_._2885.
- NAD + Choline <=> NADH + H+ + Betaine aldehyde in the cytosol. choline dehydrogenase (EC 1.1.1.1), encoded by 47715_._207_._peg_._1414 or 47715_._207_._peg_._2885.
- H2O + Cystathionine => NH3 + L-Cysteine + 2-Oxobutyrate in the cytosol. L-cystathionine cysteine-lyase (deaminating; 2-oxobutanoate-forming) (EC 4.4.1.1), encoded by 47715_._207_._peg_._58.
- S-Adenosyl-homocysteine + H+ + Sarcosine => S-Adenosyl-L-methionine + Glycine in the cytosol. S-Adenosyl-L-methionine:glycine N-methyltransferase (EC 2.1.1.156, 2.1.1.162, 2.1.1.20), no gene assigned.
- H2O + Glycine + 5-10-Methylenetetrahydrofolate <=> L-Serine + Tetrahydrofolate in the cytosol. 5,10-Methylenetetrahydrofolate:glycine hydroxymethyltransferase (EC 2.1.2.1), encoded by 47715_._207_._peg_._1703.
- L-Serine => NH3 + Pyruvate in the cytosol. L-serine ammonia-lyase (EC 4.2.1.13, 4.3.1.17, 4.3.1.19), encoded by 47715_._207_._peg_._1747 and 47715_._207_._peg_._1748.
- L-Serine + Indoleglycerol phosphate => H2O + L-Tryptophan + Glyceraldehyde3-phosphate in the cytosol. L-serine hydro-lyase [adding 1-C-(indol-3-yl)glycerol 3-phosphate; L-tryptophan and glyceraldehyde-3-phosphate-forming] (EC 4.2.1.20), encoded by 47715_._207_._peg_._728 and 47715_._207_._peg_._729.
- Tetrahydrofolate + S-Aminomethyldihydrolipoylprotein => NH3 + 5-10-Methylenetetrahydrofolate + Dihydrolipolprotein in the cytosol. S-aminomethyldihydrolipoylprotein:(6S)-tetrahydrofolate aminomethyltransferase (ammonia-forming) (EC 2.1.2.10), encoded by 47715_._207_._peg_._1722 or 47715_._207_._peg_._1065.
- NAD + Dihydrolipolprotein <=> NADH + H+ + Lipoylprotein in the cytosol. dihydrolipoylprotein:NAD+ oxidoreductase (EC 1.8.1.4), encoded by 47715_._207_._peg_._1722 or 47715_._207_._peg_._1722.
- Glycine + L-Arginine <=> Ornithine + Glycocyamine in the cytosol. L-Arginine:glycine amidinotransferase (EC 2.1.4.1), encoded by 47715_._207_._peg_._1798 or 47715_._207_._peg_._2508 or 47715_._207_._peg_._584.

Genes: 47715_._207_._peg_._1747, 47715_._207_._peg_._1748, 47715_._207_._peg_._1722, 47715_._207_._peg_._2550, 47715_._207_._peg_._743, 47715_._207_._peg_._3053, 47715_._207_._peg_._1703, 47715_._207_._peg_._2551, 47715_._207_._peg_._745, 47715_._207_._peg_._367, 47715_._207_._peg_._2553, 47715_._207_._peg_._1798, 47715_._207_._peg_._2508, 47715_._207_._peg_._584, 47715_._207_._peg_._1414, 47715_._207_._peg_._2885, 47715_._207_._peg_._2552, 47715_._207_._peg_._1233, 47715_._207_._peg_._1065, 47715_._207_._peg_._58, 47715_._207_._peg_._728, 47715_._207_._peg_._729